iJO1366_AC (Don86/mlardelli-zfin): Folate Metabolism
Organism: Escherichia coli str. K-12 substr. MG1655
9 reactions and 10 genes.

1. Glycolaldehyde dehydrogenase, EC 1.2.1.21
   Glycolaldehyde + H2O + NAD+ => Glycolate + 2 H+ + NADH  (cytosol)
   Genes: aldA [b1415]

2. Aminomethyltransferase, EC 2.1.2.10
   5-Formyltetrahydrofolate + H+ => H2O + 5,10-Methenyltetrahydrofolate  (cytosol)
   Genes: fau [b2912]

3. methenyltetrahydrofolate cyclohydrolase, EC 3.5.4.9
   H2O + 5,10-Methenyltetrahydrofolate <=> 10-Formyltetrahydrofolate + H+  (cytosol)
   Genes: folD [b0529]

4. formyltetrahydrofolate deformylase, EC 3.5.1.10
   10-Formyltetrahydrofolate + H2O => Formate + H+ + 5,6,7,8-Tetrahydrofolate  (cytosol)
   Genes: purU [b1232]

5. formate-tetrahydrofolate ligase, EC 6.3.4.3
   ATP + Formate + 5,6,7,8-Tetrahydrofolate => 10-Formyltetrahydrofolate + ADP + Phosphate  (cytosol)

6. Glycine Cleavage System, EC 1.4.4.2, 1.8.1.4, 2.1.2.10
   Glycine + NAD+ + 5,6,7,8-Tetrahydrofolate => CO2 + 5,10-Methylenetetrahydrofolate + NADH + Ammonium  (cytosol)
   Genes: gcvH [b2904] and gcvP [b2903] and gcvT [b2905] and lpd [b0116]

7. methylenetetrahydrofolate dehydrogenase (NADP), EC 1.5.1.5
   5,10-Methylenetetrahydrofolate + NADP+ <=> 5,10-Methenyltetrahydrofolate + NADPH  (cytosol)
   Genes: folD [b0529]

8. Tetrahydrofolate aminomethyltransferase, EC 2.1.2.10
   H2O + 5,10-Methenyltetrahydrofolate => 5-Formyltetrahydrofolate + H+  (cytosol)
   Genes: glyA [b2551]

9. 5,10-methylenetetrahydrofolate reductase (NADH), EC 1.5.1.20
   2 H+ + 5,10-Methylenetetrahydrofolate + NADH => 5-Methyltetrahydrofolate + NAD+  (cytosol)
   Genes: metF [b3941]